AGORA 1.03 Propionibacterium acidipropionici ATCC 4875: Heme synthesis
Organism: Propionibacterium acidipropionici ATCC 4875
10 reactions and 11 genes.

1. glutamate-1-semialdehyde aminotransferase (G1SAT), EC 5.4.3.8
   L-Glutamate 1-semialdehyde ⇌ 5-Amino-4-oxopentanoate  (cytosol)
   Genes: g.25121.CDS.2062

2. Porphobilinogen Synthase (PPBNGS), EC 4.2.1.24
   2 5-Amino-4-oxopentanoate → 2 H2O + H+ + Porphobilinogen  (cytosol)
   Genes: g.25121.CDS.2949

3. Hydroxymethylbilane Synthase (HMBS), EC 2.5.1.61, 4.3.1.8
   H2O + 4 Porphobilinogen → Hydroxymethylbilane + 4 Ammonium  (cytosol)
   Genes: g.25121.CDS.2504

4. Uroporphyrinogen-Iii Synthase (UPP3S), EC 4.2.1.75
   Hydroxymethylbilane → H2O + Uroporphyrinogen III  (cytosol)
   Genes: g.25121.CDS.2296 or g.25121.CDS.2006

5. Uroporphyrinogen Decarboxylase (Uroporphyrinogen Iii) (UPPDC1), EC 4.1.1.37
   4 H+ + Uroporphyrinogen III → 4 CO2 + Coproporphyrinogen III  (cytosol)
   Genes: g.25121.CDS.2748

6. Coproporphyrinogen Oxidase (O2 Required) (CPPPGO), EC 1.3.3.3
   Coproporphyrinogen III + 2 H+ + O2 → 2 CO2 + 2 H2O + Protoporphyrinogen IX  (cytosol)
   Genes: g.25121.CDS.1878

7. protoporphyrin hydrolase (PPPH)
   3 O2 + 2 Protoporphyrinogen IX → 6 H2O + 2 Protoporphyrin  (cytosol)
   Genes: g.25121.CDS.3161 or g.25121.CDS.2997

8. Ferrochelatase, Cytosol (FCLTc)
   Fe2+ + Protoporphyrin → 2 H+ + Protoheme  (cytosol)
   Genes: g.25121.CDS.2135

9. Heme O synthase (HEMEOS), EC 2.5.1.-
   Farnesyl diphosphate + H2O + Protoheme → Heme O + Diphosphate  (cytosol)
   Genes: g.25121.CDS.2384

10. uroporphyrinogen decarboxylase (uroporphyrinogen I) (UPPDC2b)
   UroporphyrinogenI + 4 H+ → 4 CO2 + Coproporphyrinogen I  (cytosol)
   Genes: g.25121.CDS.2748